Path2Models BMID000000142149: Ubiquinone and other terpenoid-quinone biosynthesis
Organism: Helicobacter pylori Aklavik117
9 reactions and 5 genes.
The model assigns no subsystems; reactions are grouped by the KEGG pathway of their KEGG reaction, so a group may be only a fragment of its pathway. Arrows are two-way because the pipeline did not curate directions.

1. 4-hydroxy-3-polyprenylbenzoate carboxy-lyase (MNXR59754_i), EC 4.1.1.-
   H(+) + 4-Hydroxy-3-polyprenylbenzoate <-> CO(2) + 2-Polyprenylphenol  (intracellular)
   Genes: HPAKL117_04940 or HPAKL117_07085

2. 3-octaprenyl-4-hydroxybenzoate carboxy-lyase (MNXR3978_i), EC 4.1.1.-
   H(+) + 4-hydroxy-3-octaprenylbenzoate <-> CO(2) + 2-octaprenylphenol  (intracellular)
   Genes: HPAKL117_04940 or HPAKL117_07085

3. R06859 (MNXR60302_i), EC 2.1.1.163
   H(+) + Phylloquinone + S-adenosyl-L-homocysteine <-> S-adenosyl-L-methionine + demethylphylloquinone  (intracellular)
   Genes: HPAKL117_07125

4. S-adenosyl-L-methione:demethylmenaquinone methyltransferase (MNXR59755_i), EC 2.1.1.163
   H(+) + S-adenosyl-L-homocysteine + Menaquinone <-> S-adenosyl-L-methionine + 2-Demethylmenaquinone  (intracellular)
   Genes: HPAKL117_07125

5. R08774 (MNXR60917_i), EC 2.1.1.201
   S-adenosyl-L-homocysteine + 2-Polyprenyl-3-methyl-6-methoxy-1,4-benzoquinone <-> S-adenosyl-L-methionine + 2-Polyprenyl-6-methoxy-1,4-benzoquinone  (intracellular)
   Genes: HPAKL117_07125

6. methyltransferase (MNXR56039_i), EC 2.1.1.163, 2.1.1.201
   H(+) + S-adenosyl-L-homocysteine + 2-Octaprenyl-3-methyl-6-methoxy-1,4-benzoquinone <-> S-adenosyl-L-methionine + 6-methoxy-2-octaprenyl-1,4-benzoquinone  (intracellular)
   Genes: HPAKL117_07125

7. L-tyrosine:2-oxoglutarate aminotransferase (MNXR32524_i), EC 2.6.1.1, 2.6.1.5, 2.6.1.57, 2.6.1.9
   2-oxoglutarate + L-tyrosine zwitterion <-> 3-(4-hydroxyphenyl)pyruvate + L-glutamate  (intracellular)
   Genes: HPAKL117_03185

8. Polyisopentenylpyrolinate:4-hydroxybenzoate nonaprenyltransferase (MNXR59756_i), EC 2.5.1.-, 2.5.1.39
   H(+) + diphosphate(3-) + 4-Hydroxy-3-polyprenylbenzoate <-> 4-hydroxybenzoate + all-trans-Polyprenyl diphosphate  (intracellular)
   Genes: HPAKL117_06480

9. all-trans-octaprenyl-diphosphate:4-hydroxybenzoate 3-octaprenyltransferase (MNXR55621_i), EC 2.5.1.-, 2.5.1.39
   4-hydroxybenzoate + all-trans-Octaprenyl diphosphate <-> diphosphate(3-) + 4-hydroxy-3-octaprenylbenzoate  (intracellular)
   Genes: HPAKL117_06480